Path2Models BMID000000142561: Tetracycline biosynthesis
Organism: Chlamydia psittaci Mat116
1 reaction and 4 genes.
The model assigns no subsystems; reactions are grouped by the KEGG pathway of their KEGG reaction, so a group may be only a fragment of its pathway. Arrows are two-way because the pipeline did not curate directions.

1. Acetyl-CoA:carbon-dioxide ligase (ADP-forming), EC 6.4.1.2
   H(+) + malonyl-CoA(5-) + ADP + phosphate <-> acetyl-CoA(4-) + ATP + bicarbonate  (intracellular)
   Genes: AO9_01815 or AO9_01975 or AO9_02880 or AO9_02885